Saccharomyces_cerevisiae (Yeast-Species-GEMs, yeastGEM): RNA degradation
Organism: Saccharomyces cerevisiae
3 reactions and 7 genes.

1. enolase (r_0366), EC 4.2.1.11
   2-phospho-D-glyceric acid <=> H2O + phosphoenolpyruvate  (cytoplasm)
   Genes: ERR2 [YPL281C] or ENO1 [YGR254W] or ENO2 [YHR174W] or ERR3 [YMR323W] or ERR1 [YOR393W]

2. phosphofructokinase (r_0886), EC 2.7.1.11
   ATP + D-fructose 6-phosphate => ADP + D-fructose 1,6-bisphosphate + H+  (cytoplasm)
   Genes: PFK2 [YMR205C] or (PFK1 [YGR240C] and PFK2 [YMR205C])

3. phosphofructokinase (s7p) (r_0887), EC 2.7.1.11
   ATP + sedoheptulose 7-phosphate => ADP + H+ + sedoheptulose 1,7-bisphosphate  (cytoplasm)
   Genes: PFK2 [YMR205C] or (PFK1 [YGR240C] and PFK2 [YMR205C])

Genes: ERR2, ENO1, ENO2, ERR3, ERR1, PFK2, PFK1